Glycine, serine and threonine metabolism in Coxiella burnetii RSA 331
Subsystem of 360115.5 (emmamglass/PATHGENN), a genome-scale metabolic model of Coxiella burnetii RSA 331. It holds 18 reactions and 24 genes.
The model file names no subsystems; reactions are grouped by the subsystem or pathway that their identifiers have in BiGG, VMH, KEGG or MetaCyc, so a group may be only a fragment of its pathway.
The model names genes by KEGG entries, such as cbs:COXBURSA331_A1924. These are probably homologs, not this organism's own genes.

reaction | equation | compartment | EC | gene rule | PMID
Phosphoglycerate Dehydrogenase | 3-Phosphoglycerate + NAD <-> 3-Phosphonooxypyruvate + NADH + H+ | cytosol | 1.1.1.95 | cbs:COXBURSA331_A1924 | -
3Php Transaminase | 2-Oxoglutarate + phosphoserine <-> L-Glutamate + 3-Phosphonooxypyruvate | cytosol | 2.6.1.52 | cbs:COXBURSA331_A0639 | -
L-O-Phosphoserine phosphohydrolase | phosphoserine + H2O -> L-Serine + Phosphate | cytosol | 3.1.3.3 | cbu:CBU_1730 | -
L-Serine Ammonia-Lyase | L-Serine -> NH3 + Pyruvate | cytosol | 4.2.1.13, 4.3.1.17, 4.3.1.19 | cbu:CBU_0194 | -
5,10-Methylenetetrahydrofolate:glycine hydroxymethyltransferase | L-Serine + Tetrahydrofolate <-> H2O + Glycine + 5-10-Methylenetetrahydrofolate | cytosol | 2.1.2.1 | cbs:COXBURSA331_A1580 | -
Glycine-Cleavage Complex (Lipoylprotein), Mitochondrial | Glycine + H+ + Lipoylprotein <-> S-Aminomethyldihydrolipoylprotein + CO2 | cytosol | 1.4.4.2 | cbu:CBU_1713 or cbu:CBU_1714 | -
S-Aminomethyldihydrolipoylprotein:(6S)-Tetrahydrofolate Aminomethyltransferase (Ammonia-Forming) | Tetrahydrofolate + S-Aminomethyldihydrolipoylprotein <-> NH3 + 5-10-Methylenetetrahydrofolate + Dihydrolipolprotein | cytosol | 2.1.2.10 | nmv:NITMOv2_0944 or cbs:COXBURSA331_A1904 | -
dihydrolipoylprotein:NAD+ oxidoreductase | Dihydrolipolprotein + NAD <-> Lipoylprotein + NADH + H+ | cytosol | 1.8.1.4 | cbu:CBU_0463 | -
Acetyl-Coa:Glycine C-Acetyltransferase | Acetyl-CoA + Glycine <-> CoA + L-2-Amino-acetoacetate | cytosol | 2.3.1.29 | cbu:CBU_0111 | -
L-Threonine:NAD+ oxidoreductase | L-Threonine + NAD <-> L-2-Amino-acetoacetate + NADH + H+ | cytosol | 1.1.1.103 | cbu:CBU_0112 | -
Cdp-Diacylglycerol:L-Serine 3-Phosphatidyltransferase | CDP-diacylglycerol + L-Serine <-> CMP + H+ + ps_BS | cytosol | 2.7.8.8 | cbu:CBU_0097 | -
Tryptophan Synthase | L-Serine + Indoleglycerol phosphate <-> H2O + L-Tryptophan + Glyceraldehyde3-phosphate | cytosol | 4.2.1.20 | cbu:CBU_1156 | -
R09800 | Ectoine + H2O <-> (2S)-2-acetamido-4-aminobutanoate | cytosol | 3.5.4.44 | tgl:HFZ77_11085 or mesw:A9K65_031015 | -
N2-acetyl-L-2,4-diaminobutanoate amidohydrolase | H2O + (2S)-2-acetamido-4-aminobutanoate <-> Acetate + L-2,4-Diaminobutyrate | cytosol | 3.5.1.-, 3.5.1.125 | gai:IMCC3135_32270 or echi:FKX85_16955 or pbk:Back11_62870 | -
L-2,4-diaminobutanoate carboxy-lyase | L-2,4-Diaminobutyrate + H+ -> 1,3-Propanediamine + CO2 | cytosol | 4.1.1.86 | ppoy:RE92_18890 | -
ATP:L-homoserine O-phosphotransferase | L-Homoserine + ATP -> O-Phospho-L-homoserine + ADP + H+ | cytosol | 2.7.1.39 | hsw:Hsw_PA0101 | -
Aspartate Kinase | ATP + L-Aspartate <-> ADP + 4-Phospho-L-aspartate | cytosol | 2.7.2.4 | cbu:CBU_1051 | -
Aspartate-Semialdehyde Dehydrogenase | 4-Phospho-L-aspartate + NADPH + H+ <-> L-Aspartate4-semialdehyde + NADP + Phosphate | cytosol | 1.2.1.11 | kci:CKCE_0405 or cbs:COXBURSA331_A1074 | -